YH_bin_27_pep (JianfengLiu1/Biohydrogen_GEMs_iMeta): Pyruvate metabolism
Organism: an organism or community that the file does not name
9 reactions and 9 genes.
The model file names no subsystems; reactions are grouped by the subsystem or pathway that their identifiers have in BiGG, VMH, KEGG or MetaCyc, so a group may be only a fragment of its pathway.

1. Acetate kinase, EC 2.7.2.1, 2.7.2.15
   Acetate + ATP ⇌ Acetyl phosphate + ADP  (cytosol)
   Genes: YH_bin_27_GM001210 or YH_bin_27_GM001640

2. Phosphotransacetylase, EC 2.3.1.8
   Acetyl-CoA + Phosphate ⇌ Acetyl phosphate + CoA  (cytosol)
   Genes: YH_bin_27_GM000799

3. Acetyl-CoA synthetase, EC 6.2.1.1
   Acetate + ATP + CoA → Acetyl-CoA + AMP + Diphosphate  (cytosol)
   Genes: YH_bin_27_GM000183 or YH_bin_27_GM001269

4. Alcohol dehydrogenase  reverse rxn  acetaldehyde   ethanol, EC 1.1.1.1, 1.1.1.71
   Acetaldehyde + H+ + NADH ⇌ Ethanol + NAD+  (cytosol)

5. D-lactate dehydrogenase, EC 1.1.1.28
   D-Lactate + NAD+ ⇌ H+ + NADH + Pyruvate  (cytosol)

6. Pyruvate formate lyase, EC 2.3.1.54
   CoA + Pyruvate → Acetyl-CoA + Formate  (cytosol)
   Genes: YH_bin_27_GM000265

7. Sodium transport out via ABC system, EC 3.6.3.15, 3.6.3.7
   ATP [cytosol] + H2O [cytosol] + Sodium [cytosol] → ADP [cytosol] + H+ [cytosol] + Sodium [extracellular space] + Phosphate [cytosol]
   Genes: YH_bin_27_GM001627

8. Oxaloacetate decarboxylase, EC 1.1.1.38, 1.1.1.40, 4.1.1.3
   H+ + Oxaloacetate → CO2 + Pyruvate  (cytosol)
   Genes: YH_bin_27_GM000741 or (YH_bin_27_GM000741 and YH_bin_27_GM001021)

9. Oxaloacetate decarboxylase sodium pump
   H+ [cytosol] + 2 Sodium [cytosol] + Oxaloacetate [cytosol] → CO2 [cytosol] + 2 Sodium [periplasm] + Pyruvate [cytosol]
   Genes: YH_bin_27_GM000741

Genes: YH_bin_27_GM001210, YH_bin_27_GM001640, YH_bin_27_GM000183, YH_bin_27_GM001269, YH_bin_27_GM001627, YH_bin_27_GM000741, YH_bin_27_GM001021, YH_bin_27_GM000265, YH_bin_27_GM000799